AGORA2 Enterococcus faecalis ERV85: O-glycan degradation
Organism: Enterococcus faecalis ERV85
5 reactions and 6 genes.

reaction | equation | compartment | EC | gene rule | PMID
GD1BS: GD1b synthase | CMP-N-acetyl-beta-neuraminate(2-) + ganglioside GM1 <-> CMP + GD1b + proton | cytosol | - | HMPREF1342_RS07080 | -
GD2S: GD2 synthase | N-Acetyl-D-galactosaminyl-1,4-beta-N-acetylneuraminyl-2,3-alpha-D- galactosyl-1,4-beta-D-glucosylceramide + CMP-N-acetyl-beta-neuraminate(2-) <-> CMP + GD2 + proton | cytosol | - | HMPREF1342_RS07080 | -
GQ1S: GQ1 synthase | CMP-N-acetyl-beta-neuraminate(2-) + GT1a <-> CMP + GQ1 + proton | cytosol | - | HMPREF1342_RS07080 | -
GT1BS: GT1b synthase | CMP-N-acetyl-beta-neuraminate(2-) + N-acetylneuraminosyl-D-galactosyl-N-acetyl-D-galactosaminyl-(N-acetylneuraminosyl)-D-galactosyl-D-glucosylceramide dianion <-> CMP + GT1b + proton | cytosol | - | HMPREF1342_RS07080 | -
NEU23: Sialidase, Cytosol (Neu2) | GT1b + Water -> N-acetylneuraminate + GD1b | cytosol | - | HMPREF1342_RS06900 or HMPREF1342_RS09300 or HMPREF1342_RS15605 or WP_010715114.1 or HMPREF1342_RS09325 | -